Bradyrhizobium japonicum USDA 110 SEED model (ModelSEED/ProjectNotebooks): Ubiquinone Biosynthesis
Organism: Bradyrhizobium diazoefficiens USDA 110
6 reactions and 11 genes.

reaction | equation | compartment | EC | gene rule | PMID
Hydroxybenzoate octaprenyltransferase | 4-Hydroxybenzoate + Farnesylfarnesylgeraniol => PPi + 3-Octaprenyl-4-hydroxybenzoate | cytosol | 2.5.1.- | peg.7521 | -
Octaprenyl-hydroxybenzoate decarboxylase | H+ + 3-Octaprenyl-4-hydroxybenzoate => CO2 + 2-Octaprenylphenol | cytosol | 4.1.1.- | (peg.3530 and peg.3531) or (peg.7629 and peg.7630) | -
rxn03394 | NADPH + O2 + H+ + 2-Octaprenylphenol => H2O + NADP + 2-Octaprenyl-6-hydroxyphenol | cytosol | 1.14.13.- | peg.760 | -
2-octaprenyl-6-hydroxyphenol methylase | S-Adenosyl-L-methionine + 2-Octaprenyl-6-hydroxyphenol <=> S-Adenosyl-homocysteine + H+ + 2-Octaprenyl-6-methoxyphenol | cytosol | 2.1.1.64 | peg.214 | -
2-octaprenyl-6-methoxyphenol hydroxylase | O2 + 2-Octaprenyl-6-methoxyphenol => H2O + 2-Octaprenyl-6-methoxy-1,4-benzoquinone | cytosol | - | peg.4586 or peg.603 | -
rxn03397 | S-Adenosyl-L-methionine + 2-Octaprenyl-6-methoxy-1,4-benzoquinone => S-Adenosyl-homocysteine + H+ + 2-Octaprenyl-3-methyl-6-methoxy-1,4-benzoquinone | cytosol | 2.1.1.- | peg.7234 or peg.761 | -

Genes: peg.3530, peg.3531, peg.7629, peg.7630, peg.214, peg.760, peg.4586, peg.603, peg.7234, peg.761, peg.7521